NAW_salarecon (opencobra/COBRA.tutorials), a genome-scale metabolic model of an organism or community that the file does not name: subsystems with one or two reactions
The model file names no subsystems; reactions are grouped by the subsystem or pathway that their identifiers have in BiGG, VMH, KEGG or MetaCyc, so a group may be only a fragment of its pathway.

- Acetoacetate + ATP + Coenzyme A -> Acetoacetyl-CoA + AMP + Diphosphate in the cytosol. Acetoacetyl-CoA:acetate CoA-transferase (EC 6.2.1.16), encoded by G_106585920.
- Nicotinamide adenine dinucleotide + Coenzyme A + Malonate semialdehyde -> Nicotinamide adenine dinucleotide - reduced + Acetyl-CoA + CO2 in the mitochondrion. Methylmalonate-semialdehyde dehydrogenase (acylating) (EC 1.2.1.18, 1.2.1.27), encoded by G_100217349 or G_106571571 or G_106592678.
Subsystem: Propanoate metabolism

- H+ + Nicotinamide adenine dinucleotide phosphate - reduced + 2-Oxoglutarate + L-Lysine -> H2O + Nicotinamide adenine dinucleotide phosphate + L Saccharopine in the cytosol. L-lysine-alpha-ketoglutarate reductase (EC 1.5.1.8), encoded by G_106561127 or G_106584550.
- H2O + L Saccharopine + Nicotinamide adenine dinucleotide -> H+ + L 2 Aminoadipate 6 semialdehyde + L-Glutamate + Nicotinamide adenine dinucleotide - reduced in the cytosol. Aminoadipic semialdehyde synthase (EC 1.5.1.9), encoded by G_106561127 or G_106584550.
Subsystem: Amino acid metabolism: Lysine degradation

- 2-Oxoglutarate + L-Tyrosine -> L-Glutamate + 3-(4-Hydroxyphenyl)pyruvate in the cytosol. Tyrosine transaminase (EC 2.6.1.1, 2.6.1.5, 2.6.1.57, 2.6.1.9), encoded by G_100196717 or G_106560816 or G_106560893 or G_106562243 or G_106564367 or G_106573680 or G_106573756 or G_106579841 or G_106587404 or G_106589763 or G_106591329.
- 2 Hydrogen peroxide -> 2 H2O + O2 in the peroxisome. Catalase A  peroxisomal (EC 1.11.1.21, 1.11.1.6), encoded by G_100195273 or G_106564824 or G_106586175.
Subsystem: Tyrosine, Tryptophan, and Phenylalanine Metabolism

- ATP + Acetyl-CoA + Bicarbonate -> H+ + ADP + Malonyl CoA + Phosphate in the cytosol. Acetyl-CoA carboxylase (EC 6.4.1.2), encoded by G_106568086 or G_106580110 or G_106585658 or G_106603271.
Subsystem: Membrane Lipid Metabolism

- Coenzyme A + ATP + Butyrate (n-C4:0) -> AMP + Butanoyl-CoA + Diphosphate in the mitochondrion. Fatty-acid--CoA ligase (butanoate), mitochondrial (EC 6.2.1.2), encoded by G_106569657 or G_106579292 or G_106596227 or G_106602020 or G_106602021 or G_106606225 or G_106606226 or G_106606305 or G_106606353.
Subsystem: Fatty acid activation

- H2O + O2 + Spermine -> H+ + Hydrogen peroxide + 3-Aminopropanal + Spermidine in the cytosol. Poylamine oxidase (EC 1.5.3.16, 1.5.3.17), encoded by G_106602764 or G_106609979.
- H2O + Nicotinamide adenine dinucleotide + 3-Aminopropanal -> H+ + Nicotinamide adenine dinucleotide - reduced + Beta-Alanine in the cytosol. Aldehyde dehydrogenase  3 aminopropanal  NAD (EC 1.2.1.19, 1.2.1.3, 1.2.1.5), encoded by G_100194754 or G_100195073 or G_100195398 or G_100286782 or G_106562593 or G_106562611 or G_106578507 or G_106581512 or G_106585664 or G_106592019 or G_106593545 or G_106593955 or G_106596374 or G_106596420 or G_106600758 or G_106601716 or G_106602847 or G_106605645 or G_106606760 or G_106606778 or G_106613311.
Subsystem: Pantothenate and CoA biosynthesis

- H+ + Nicotinamide adenine dinucleotide phosphate - reduced + D-Xylose <-> Nicotinamide adenine dinucleotide phosphate + Xylitol in the cytosol. Xylose reductase (EC 1.1.1.21, 1.1.1.307), encoded by G_100196319 or G_106561629 or G_106573681 or G_106576053 or G_106609239 or G_106609240.
Subsystem: Xylose Metabolism

- H2O + Allantoin <-> H+ + Allantoate in the cytosol. Allantoinase (EC 3.5.2.5), encoded by G_106560661.
Subsystem: Nitrogen metabolism

- H2O + CO2 <-> H+ + Bicarbonate in the cytosol. HCO3 equilibration reaction (EC 4.2.1.1), encoded by G_100195268 or G_100195656 or G_106560932 or G_106561977 or G_106565810 or G_106566382 or G_106568872 or G_106569481 or G_106569486 or G_106569487 or G_106571618 or G_106572895 or G_106573636 or G_106575022 or G_106581086 or G_106584842 or G_106587277 or G_106590208 or G_106599341 or G_106599582 or G_106603953 or G_106605785 or G_106612801.
- Flavin adenine dinucleotide oxidized + Butanoyl-CoA <-> Flavin adenine dinucleotide reduced + Crotonoyl-CoA in the mitochondrion. Acyl-CoA dehydrogenase (butanoyl-CoA), mitochondrial (EC 1.3.3.6, 1.3.8.1, 1.3.8.7, 1.3.99.-, 1.3.99.3), encoded by G_100194550 or G_100306814 or G_100380562 or G_100380782 or G_106563087 or G_106568363.
Subsystem: Butanoate metabolism

- 1,2-Diacyl-sn-glycerol (dihexadecanoyl, n-C16:0) + CDPcholine -> H+ + CMP + Phosphatidylcholine(16:0/16:0) in the cytosol. CDP-choline: diacylglycerol choline phosphotransferase (16:0/16:0), encoded by G_100194840 or G_106566938 or G_106572169 or G_106576273 or G_106583483 or G_106609452.
- Palmitoyl-CoA (n-C16:0CoA) + 1-hexadecanoyl-sn-glycerol 3-phosphate -> Coenzyme A + 1,2-dihexadecanoyl-sn-glycerol 3-phosphate in the cytosol. 1-Hexadecanoyl-sn-glycerol-3-phosphate O-acyltransferase (C16:0) (CoA Substrate), encoded by G_100195109 or G_100196235 or G_106562956 or G_106566507 or G_106568861 or G_106570652 or G_106571255 or G_106573215 or G_106573494 or G_106574312 or G_106582438 or G_106586274 or G_106588725 or G_106589751 or G_106589814 or G_106595731 or G_106601632 or G_106607658 or G_106610702 or G_106611107 or G_106612554.
Subsystem: Phosphoglycerolipid metabolism

- 2 ATP + H2O + CO2 + Ammonium -> 3 H+ + 2 ADP + Carbamoyl phosphate + Phosphate in the mitochondrion. Carbamoyl phosphate synthase (ammonia) (EC 6.3.4.16), encoded by G_106586447.
- Nicotinamide adenine dinucleotide + H2O + L-Glutamate 5-semialdehyde -> 2 H+ + Nicotinamide adenine dinucleotide - reduced + L-Glutamate in the mitochondrion. L-Glutamate 5-semialdehyde:NAD+ oxidoreductase Arginine and proline metabolism EC:1.5.1.12 (EC 1.2.1.88), encoded by G_106565909 or G_106582961.
Subsystem: UREA CYCLE

- 2 Hydrogen peroxide -> 2 H2O + O2 in the cytosol. Catalase (EC 1.11.1.21, 1.11.1.6), encoded by G_100195273 or G_106564824 or G_106586175.
- 2 Hydrogen peroxide -> 2 H2O + O2 in the mitochondrion. Catalase (EC 1.11.1.21, 1.11.1.6), encoded by G_100195273 or G_106564824 or G_106586175.
Subsystem: ROS Detoxification

- ATP + Deoxycytidine -> H+ + ADP + DCMP in the cytosol. Deoxycytidine kinase (EC 2.7.1.145, 2.7.1.213, 2.7.1.74), encoded by G_100196160 or G_106603918.
Subsystem: Nucleotides and nucleic acids

- Nicotinamide adenine dinucleotide phosphate - reduced + Folate -> Nicotinamide adenine dinucleotide phosphate + 7,8-Dihydrofolate in the cytosol. Folate reductase (EC 1.5.1.3), encoded by G_100196879 or G_106573293.
Subsystem: One carbon pool by folate

- Nicotinamide adenine dinucleotide + Xylitol <-> H+ + Nicotinamide adenine dinucleotide - reduced + D-Xylulose in the cytosol. Xylitol dehydrogenase  D xyulose forming (EC 1.1.1.14, 1.1.1.9), encoded by G_100196489 or G_106562152.
Subsystem: Pentose and glucuronate interconversions

- H2O + ATP -> H+ + ADP + Phosphate in the cytosol. ATP maintenance requirement (EC 3.6.1.15, 3.6.1.3, 3.6.1.5, 3.6.1.8, 3.6.3.1, 3.6.3.10, 3.6.3.11, 3.6.3.12, 3.6.3.14, 3.6.3.15, 3.6.3.16, 3.6.3.17, 3.6.3.18, 3.6.3.19, 3.6.3.2, 3.6.3.20, 3.6.3.21, 3.6.3.22, 3.6.3.23, 3.6.3.24, 3.6.3.25, 3.6.3.26, 3.6.3.27, 3.6.3.28, 3.6.3.29, 3.6.3.3, 3.6.3.30, 3.6.3.31, 3.6.3.32, 3.6.3.33, 3.6.3.34, 3.6.3.35, 3.6.3.36, 3.6.3.37, 3.6.3.38, 3.6.3.39, 3.6.3.4, 3.6.3.40, 3.6.3.41, 3.6.3.42, 3.6.3.43, 3.6.3.44, 3.6.3.46, 3.6.3.47, 3.6.3.48, 3.6.3.49, 3.6.3.5, 3.6.3.50, 3.6.3.51, 3.6.3.52, 3.6.3.53, 3.6.3.54, 3.6.3.6, 3.6.3.7, 3.6.3.8, 3.6.3.9, 3.6.4.1, 3.6.4.10, 3.6.4.11, 3.6.4.12, 3.6.4.13, 3.6.4.2, 3.6.4.3, 3.6.4.4, 3.6.4.5, 3.6.4.6, 3.6.4.7, 3.6.4.8, 3.6.4.9), encoded by G_100196233 or G_106565347 or G_106565521 or G_106577463 or G_106579923 or G_106580000 or G_106583547 or G_106592522 or G_106605417.
Subsystem: Biomass and maintenance functions

- 2-Oxoglutarate + Beta-Alanine <-> L-Glutamate + Malonate semialdehyde in the cytosol. Beta-alanine:2-oxoglutarate aminotransferase (EC 2.6.1.19, 2.6.1.55), encoded by G_106564456 or G_106591689 or G_106592407 or G_106592516 or G_106602007.
- ATP + L-Glutamate + Ammonia -> ADP + Phosphate + L-Glutamine in the cytosol. Glutamine synthetase (EC 6.3.1.2), encoded by G_100196183 or G_106560331 or G_106565542 or G_106569199 or G_106584177.
Subsystem: Alanine, aspartate and glutamate metabolism

- L-Glutamate + ATP + Ammonium -> H+ + ADP + Phosphate + L-Glutamine in the mitochondrion. Glutamate---ammonia ligase, mitochondria (EC 6.3.1.2), encoded by G_100196183 or G_106560331 or G_106565542 or G_106569199 or G_106584177.
Subsystem: Glutamate metabolism;Nitrogen metabolism

- Hydroxymethylglutaryl CoA -> Acetoacetate + Acetyl-CoA in the cytosol. Hydroxymethylglutaryl-CoA lyase (EC 4.1.3.4), encoded by G_106578367 or G_106589805 or G_106610807 or G_106613523.
Subsystem: Terpenoid backbone biosynthesis

- H2O + Diphosphate -> H+ + 2 Phosphate in the cytosol. Inorganic diphosphatase (EC 3.6.1.1), encoded by G_106560865 or G_106577215 or G_106577348 or G_106577390 or G_106592890 or G_106602282 or G_106608436 or G_106610351 or G_106610355.
Subsystem: Inorganic polyphosphates metabolism

- H+ + Malonyl CoA -> Acetyl-CoA + CO2 in the mitochondrion. Malonyl-CoA Decarboxylase, mitochondrial (EC 4.1.1.9), encoded by G_106560874 or G_106573701.
Subsystem: Fatty Acid Metabolism

- Nicotinamide adenine dinucleotide phosphate + L-Malate -> CO2 + Nicotinamide adenine dinucleotide phosphate - reduced + Pyruvate in the cytosol. Malic enzyme (NADP) (EC 1.1.1.40), encoded by G_106581960 or G_106583951 or G_106586750 or G_106605032.
Subsystem: Anaplerotic Reactions

- Coenzyme A + Nicotinamide adenine dinucleotide + Malonate semialdehyde -> CO2 + Nicotinamide adenine dinucleotide - reduced + Acetyl-CoA in the cytosol. Methylmalonate-semialdehyde dehydrogenase (malonic semialdehyde) (EC 1.2.1.18, 1.2.1.27), encoded by G_100217349 or G_106571571 or G_106592678.
Subsystem: Inositol Metabolism

- ATP + N-Acetyl-D-glucosamine -> H+ + ADP + N-Acetyl-D-glucosamine 6-phosphate in the cytosol. N-acetylglucosamine kinase (EC 2.7.1.59), encoded by G_106578076.
Subsystem: Murein Recycling

- O2 + Tetrahydrobiopterin + L-Phenylalanine -> L-Tyrosine + 4a-Hydroxytetrahydrobiopterin in the cytosol. Phenylalanine hydroxylase, encoded by G_106576281 or G_106609449.
Subsystem: Amino acid metabolism: Phenylalanine, Tyrosine, Tryptophan biosynthesis

- 4 H+ + Pyruvate + Thiamine diphosphate -> CO2 + 2-(alpha-Hydroxyethyl)thiamine diphosphate in the mitochondrion. Pyruvate dehydrogenase (lipoamide), mitochondrial irreversible (EC 1.2.4.1, 2.2.1.6, 4.1.1.1), encoded by G_106563586 or G_106566255 or G_106579465 or G_106583814 or G_106590467 or G_106593429 or G_106603064.
- Coenzyme A + S-Acetyldihydrolipoamide <-> Acetyl-CoA + Dihydrolipoamide in the mitochondrion. Pyruvate dehydrogenase (dihydrolipoamide acetyltransferase) (EC 2.3.1.12, 2.3.1.168), encoded by G_106563967 or G_106604067.
Subsystem: Glycolysis / Gluconeogenesis;Alanine and aspartate metabolism

- Palmitoyl-CoA (n-C16:0CoA) + Glycerol 3-phosphate -> Coenzyme A + 1-hexadecanoyl-sn-glycerol 3-phosphate in the cytosol. Glycerol-3-phosphate: acyl-coa acyltransferase (16:0) (EC 2.3.1.15), encoded by G_100195147 or G_100196460 or G_106563657 or G_106568233 or G_106579146 or G_106580447 or G_106580584 or G_106585165 or G_106585610.
Subsystem: Glycerolipid metabolism

- L-Glutamate 5-semialdehyde <-> H+ + H2O + 1-Pyrroline-5-carboxylate in the mitochondrion. L glutamate 5 semialdehyde dehydratase  reversible  mitochondrial, no gene assigned.
Subsystem: Proline Metabolism

- ATP + 2-(Formamido)-N1-(5-phospho-D-ribosyl)acetamidine -> 2 H+ + ADP + Phosphate + 5-amino-1-(5-phospho-D-ribosyl)imidazole in the cytosol. Phosphoribosylformylglycinamidine cyclo-ligase (EC 6.3.3.1), encoded by G_106575120.
Subsystem: Purine metabolism (De novo)

- CO2 + 5-amino-1-(5-phospho-D-ribosyl)imidazole <-> H+ + 5-amino-1-(5-phospho-D-ribosyl)imidazole-4-carboxylate in the cytosol. Phosphoribosylaminoimidazole carboxylase (EC 4.1.1.21), encoded by G_106560225 or G_106560280 or G_106584129.
Subsystem: IMP Biosynthesis

- ATP + Bicarbonate + Pyruvate -> H+ + Oxaloacetate + ADP + Phosphate in the cytosol. Pyruvate carboxylase (EC 6.4.1.1), encoded by G_106560439 or G_106560733 or G_106563498 or G_106592454 or G_106593947 or G_106603157.
Subsystem: TCA cycle

- H+ + ADP + Phosphoenolpyruvate -> ATP + Pyruvate in the mitochondrion. Pyruvate kinase, mitochondrial (EC 2.7.1.40), encoded by G_100195460 or G_100196674 or G_106573729 or G_106574276 or G_106574626 or G_106587214 or G_106594812 or G_106605740.
Subsystem: Glycolysis / Gluconeogenesis;Carbon fixation

- Nicotinamide adenine dinucleotide + Nicotinamide adenine dinucleotide phosphate - reduced <-> Nicotinamide adenine dinucleotide - reduced + Nicotinamide adenine dinucleotide phosphate in the mitochondrion. NADPH:NAD+ oxidoreductase (EC 1.6.1.1, 1.6.1.2, 1.6.1.3), encoded by G_106562428 or G_106562460 or G_106562504 or G_106568155 or G_106587679 or G_106587682.
Subsystem: Nicotinate and nicotinamide metabolism

- H2O + O2 + Sulfite -> Hydrogen peroxide + Sulfate in the mitochondrion. Sulfite:oxygen oxidoreductase Sulfur metabolism EC:1.8.3.1, encoded by G_106583282.
Subsystem: Methionine and cysteine metabolism

- L-Threonine -> Acetaldehyde + Glycine in the cytosol. Threonine aldolase (EC 4.1.2.48, 4.1.2.5), encoded by G_106608997.
Subsystem: Threonine and Lysine Metabolism

- ATP + Cytidine -> H+ + ADP + CMP in the cytosol. Cytidine kinase (ATP) (EC 2.7.1.213, 2.7.1.48), encoded by G_100195700 or G_100380824 or G_106560433 or G_106562869 or G_106566584 or G_106569706 or G_106569943 or G_106572454 or G_106584056.
Subsystem: Nucleotide Metabolism

- Butyrate (n-C4:0) [extracellular space] -> Butyrate (n-C4:0) [cytosol]. Butyrate transport (diffusion), no gene assigned.
Subsystem: SOB reactions

- Bicarbonate [extracellular space] <-> Bicarbonate [cytosol]. HCO3t, no gene assigned.
Subsystem: Diffusion

- H+ + Ammonia <-> Ammonium in the cytosol. Ammomnium proton dissociation, no gene assigned.
Subsystem: Other

- Acetyl-CoA + ATP + Bicarbonate -> H+ + ADP + Phosphate + Malonyl CoA in the mitochondrion. Acetyl Coa carboxylase  mitochondrial (EC 6.4.1.2), encoded by G_106568086 or G_106580110 or G_106585658 or G_106603271.
Subsystem: Fatty acid synthesis

- Nicotinamide adenine dinucleotide phosphate + Isocitrate <-> H+ + Nicotinamide adenine dinucleotide phosphate - reduced + osuc c in the cytosol. Isocitrate:NADP+ oxidoreductase (decarboxylating) (EC 1.1.1.42), encoded by G_100194639 or G_100194640 or G_106582376 or G_106586335 or G_106588118 or G_106591218 or G_106591778 or G_106598461 or G_106598572 or G_106598629.
- H+ + osuc c -> CO2 + 2-Oxoglutarate in the cytosol. Oxalosuccinate carboxy-lyase (2-oxoglutarate-forming) (EC 1.1.1.42), encoded by G_100194639 or G_100194640 or G_106582376 or G_106586335 or G_106588118 or G_106591218 or G_106591778 or G_106598461 or G_106598572 or G_106598629.
Subsystem: Energy Production and Conversion

- H+ + Nicotinamide adenine dinucleotide phosphate - reduced + 6,7-Dihydrobiopterin <-> Nicotinamide adenine dinucleotide phosphate + Tetrahydrobiopterin in the mitochondrion. 5,6,7,8-tetrahydrobiopterin:NADP+ oxidoreductase, encoded by G_100196358 or G_106604536 or G_106611553.
Subsystem: Cofactor biosynthesis: Folate biosynthesis

- 4a-Hydroxytetrahydrobiopterin -> H2O + 6,7-Dihydrobiopterin in the mitochondrion. 4a-hydroxytetrahydrobiopterin dehydratase, encoded by G_100196830 or G_100286615 or G_106576922.
Subsystem: Amino acid metabolism: Phenylalanine metabolism

- Nicotinamide adenine dinucleotide - reduced + Folate <-> Nicotinamide adenine dinucleotide + 7,8-Dihydrofolate in the cytosol. Dihydrofolate:NAD+ oxidoreductase (EC 1.5.1.3), encoded by G_100196879 or G_106573293.
Subsystem: Folate biosynthesis

- (S)-Dihydroorotate [cytosol] + Ubiquinone-10 [mitochondrion] <-> Orotate [cytosol] + Ubiquinol-10 [mitochondrion]. Dihydoorotic acid dehydrogenase (quinone10), no gene assigned.
Subsystem: Pyrimidine Biosynthesis

- N-Acetyl-D-glucosamine <-> N-Acetyl-D-mannosamine in the cytosol. N-acetylglucosamine 2-epimerase (EC 5.1.3.8), encoded by G_106566966 or G_106566967.
- H2O + UDP-N-acetyl-D-glucosamine -> H+ + UDP + N-Acetyl-D-mannosamine in the cytosol. UDP-N-acetyl-D-glucosamine 2-epimerase (Hydrolysis) (EC 3.2.1.183, 5.1.3.14, 5.1.3.7), encoded by G_106602595 or G_106609886.
Subsystem: Aminosugar metabolism

- Acetyl-CoA + D-Glucosamine 6-phosphate -> H+ + Coenzyme A + N-Acetyl-D-glucosamine 6-phosphate in the cytosol. N acetylglucosamine 6 phosphate synthase (EC 2.3.1.4), encoded by G_100195905.
- N-Acetyl-D-glucosamine 6-phosphate <-> N-Acetyl-D-glucosamine 1-phosphate in the cytosol. Phosphoacetylglucosamine mutase (EC 5.4.2.3), encoded by G_100194862.
Subsystem: Aminosugars metabolism

- Nicotinamide adenine dinucleotide + Formate -> CO2 + Nicotinamide adenine dinucleotide - reduced in the cytosol. Formate dehydrogenase (EC 1.2.1.2), no gene assigned.
Subsystem: Methane metabolism

- O2 + Tetrahydrobiopterin + L-Phenylalanine -> L-Tyrosine + Tetrahydrobiopterin-4a-carbinolamine in the cytosol. L-Phenylalanine,tetrahydrobiopterin:oxygen oxidoreductase (4-hydroxylating), encoded by G_106576281 or G_106609449.
Subsystem: Tyr, Phe, Trp Biosynthesis

- H+ + 5-Phospho-alpha-D-ribose 1-diphosphate + Nicotinamide -> Diphosphate + NMN in the cytosol. NMN synthetase (EC 2.4.2.12), encoded by G_100380855 or G_106561705 or G_106565851 or G_106598326 or G_106609207.
Subsystem: NAD Metabolism

- (R)-Pantothenate [extracellular space] <-> (R)-Pantothenate [cytosol]. Transport of (R)-Pantothenate, no gene assigned.
Subsystem: Transport of unknown mechanism

- ATP + L-Cysteine + D-4'-Phosphopantothenate -> H+ + AMP + Diphosphate + N-((R)-4-Phosphopantothenoyl)-L-cysteine in the cytosol. 4'-Phosphopantothenate:L-cysteine ligase (EC 6.3.2.5), encoded by G_100195917.
Subsystem: CoA Biosynthesis